One subsystem of KBase model GCF_000183135.1, a genome-scale metabolic model of Paludibacter propionicigenes WB4: 8 reactions and 7 genes.
The model file names no subsystems; reactions are grouped by the subsystem or pathway that their identifiers have in BiGG, VMH, KEGG or MetaCyc, so a group may be only a fragment of its pathway.

- NAD + L-Malate ⇌ NADH + Oxaloacetate + H+ in the cytosol. (S)-malate:NAD+ oxidoreductase (EC 1.1.1.299, 1.1.1.37), encoded by PALPR_RS13045.
- H2O + Acetyl-CoA + Oxaloacetate → CoA + H+ + Citrate in the cytosol. acetyl-CoA:oxaloacetate C-acetyltransferase (thioester-hydrolysing) (EC 2.3.3.1, 2.3.3.16, 2.3.3.3), encoded by PALPR_RS05170.
- Citrate ⇌ H2O + cis-Aconitate in the cytosol. citrate hydro-lyase (cis-aconitate-forming) (EC 4.2.1.3, 4.2.1.4), encoded by PALPR_RS05165.
- Isocitrate ⇌ H2O + cis-Aconitate in the cytosol. isocitrate hydro-lyase (cis-aconitate-forming) (EC 4.2.1.3), encoded by PALPR_RS05165.
- ATP + CoA + Succinate ⇌ ADP + Phosphate + Succinyl-CoA in the cytosol. Succinate:CoA ligase (ADP-forming) (EC 6.2.1.5), encoded by PALPR_RS07085 and PALPR_RS07080.
- L-Malate ⇌ H2O + Fumarate in the cytosol. (S)-malate hydro-lyase (fumarate-forming) (EC 4.2.1.2), encoded by PALPR_RS09400.
- NADP + Isocitrate ⇌ NADPH + H+ + Oxalosuccinate in the cytosol. Isocitrate:NADP+ oxidoreductase (decarboxylating) (EC 1.1.1.42), encoded by PALPR_RS05180.
- H+ + Oxalosuccinate → CO2 + 2-Oxoglutarate in the cytosol. oxalosuccinate carboxy-lyase (2-oxoglutarate-forming) (EC 1.1.1.42, 4.1.1.-), encoded by PALPR_RS05180.

Genes: PALPR_RS05180, PALPR_RS13045, PALPR_RS07085, PALPR_RS07080, PALPR_RS09400, PALPR_RS05165, PALPR_RS05170

Subsystem: Citrate cycle (TCA cycle)